# Cardiolipin Biosynthesis CL(13:0/14:0/18:0/a-25:0) (SMP0225595)

Organism: Homo sapiens
Category: Metabolite Pathway / Metabolic

## Description
Cardiolipin (CL) is an important component of the inner mitochondrial membrane where it constitutes about 20% of the total lipid composition. It is essential for the optimal function of numerous enzymes that are involved in mitochondrial energy metabolism (Wikipedia). Cardiolipin biosynthesis occurs mainly in the mitochondria, but there also exists an alternative synthesis route for CDP-diacylglycerol that takes place in the endoplasmic reticulum. This second route may supplement this pathway. All membrane-localized enzymes are coloured dark green in the image. First, dihydroxyacetone phosphate (or glycerone phosphate) from glycolysis is used by the cytosolic enzyme glycerol-3-phosphate dehydrogenase [NAD(+)] to synthesize sn-glycerol 3-phosphate. Second, the mitochondrial outer membrane enzyme glycerol-3-phosphate acyltransferase esterifies an acyl-group to the sn-1 position of sn-glycerol 3-phosphate to form 1-acyl-sn-glycerol 3-phosphate (lysophosphatidic acid or LPA). Third, the enzyme 1-acyl-sn-glycerol-3-phosphate acyltransferase converts LPA into phosphatidic acid (PA or 1,2-diacyl-sn-glycerol 3-phosphate) by esterifying an acyl-group to the sn-2 position of the glycerol backbone. PA is then transferred to the inner mitochondrial membrane to continue cardiolipin synthesis. Fourth, magnesium-dependent phosphatidate cytidylyltransferase catalyzes the conversion of PA into CDP-diacylglycerol. Fifth, CDP-diacylglycerol--glycerol-3-phosphate 3-phosphatidyltransferase synthesizes phosphatidylglycerophosphate (PGP). Sixth, phosphatidylglycerophosphatase and protein-tyrosine phosphatase dephosphorylates PGP to form phosphatidylglycerol (PG). Last, cardiolipin synthase catalyzes the synthesis of cardiolipin by transferring a phosphatidyl group from a second CDP-diacylglycerol to PG. It requires a divalent metal cation cofactor.

## References
PMID 16678169, PMID 21173190, PMID 22409430, PMID 18238778, PMID 16460752, PMID 24549054, PMID 7772607, PMID 14702039, PMID 17974005